One subsystem of PlantCoreMetabolism v2.0.0 (cropsinsilico/tissue-specific-FBA-models), a genome-scale metabolic model of an organism or community that the file does not name: 4 reactions.

1. RXN-7978:NIL, EC 1.14.13.90
   CPD1F-130 + 2 Reduced_ferredoxins + OXYGEN-MOLECULE + 2 H+ → H2O + 2 Oxidized_ferredoxins + CPD1F-131  (plastid)

2. RXN-7979:NIL, EC 1.14.13.90
   CPD1F-131 + 2 Reduced_ferredoxins + OXYGEN-MOLECULE + 2 H+ → CPD1F-133 + H2O + 2 Oxidized_ferredoxins  (plastid)

3. RXN-7984:NIL, EC 1.10.99.3
   CPD1F-133 + L-Ascorbate → CPD1F-131 + H2O + L-DEHYDRO-ASCORBATE  (plastid)

4. RXN-7985:NIL, EC 1.10.99.3
   CPD1F-131 + L-Ascorbate → CPD1F-130 + H2O + L-DEHYDRO-ASCORBATE  (plastid)

Subsystem: xanthophyllcycle